EMBL GEMs Wolbachia endosymbiont of Drosophila melanogaster wMel, a genome-scale metabolic model of Wolbachia endosymbiont of Drosophila melanogaster wMel: subsystems with one or two reactions
The model file names no subsystems; reactions are grouped by the subsystem or pathway that their identifiers have in BiGG, VMH, KEGG or MetaCyc, so a group may be only a fragment of its pathway.

1. D Glycerate 2 phosphate transport inout via proton symport
   H+ [extracellular space] + D-Glycerate 2-phosphate [extracellular space] <=> D-Glycerate 2-phosphate [cytosol] + H+ [cytosol]
Subsystem: 2PG transport

1. 3-oxoadipyl-CoA thiolase, EC 2.3.1.174
   Coenzyme A + 3-Oxoadipyl-CoA => Acetyl-CoA + Succinyl-CoA  (cytosol)
Subsystem: Benzoate degradation

1. Acetaldehyde dehydrogenase (acetylating), EC 1.2.1.10
   Acetaldehyde + Coenzyme A + Nicotinamide adenine dinucleotide <=> Acetyl-CoA + H+ + Nicotinamide adenine dinucleotide - reduced  (cytosol)
Subsystem: Pyruvate metabolism

1. [acyl-carrier-protein] phosphodiesterase, EC 3.1.4.14
   Acyl carrier protein + H2O => Apoprotein + H+ + Pantetheine 4'-phosphate  (cytosol)
Subsystem: Vitamins & Cofactor Biosynthesis

1. Adenylate kinase (d form)
   DAMP + DATP <=> 2 DADP  (cytosol)
   Genes: QL052_RS03240 [WP_010962746_1]
Subsystem: Nucleotides

1. Murein lytic transglycosylase (murein4p4p) (periplasm)
   Two linked disacharide tetrapeptide murein units (uncrosslinked, middle of chain) => 2 N-Acetyl-D-glucosamine(anhydrous)N-Acetylmuramyl-tetrapeptide  (periplasm)
2. N-Acetyl-D-glucosamine(anhydrous)N-Acetylmuramyl-tetrapeptide amidase (periplasm)
   N-Acetyl-D-glucosamine(anhydrous)N-Acetylmuramyl-tetrapeptide + H2O => L-alanine-D-glutamate-meso-2,6-diaminoheptanedioate-D-alanine + N-Acetyl-D-glucosamine(anhydrous)N-Acetylmuramic acid  (periplasm)
Subsystem: Murein Recycling

1. Phosphoribosylaminoimidazole carboxylase  ATP dependent
   5-amino-1-(5-phospho-D-ribosyl)imidazole + ATP + CO2 + H2O => 5-amino-1-(5-phospho-D-ribosyl)imidazole-4-carboxylate + ADP + 2 H+ + Phosphate  (cytosol)
   Genes: QL052_RS05645 [WP_010963059_1] and WP_010963167.1
Subsystem: Purine metabolism (De novo)

1. Pyruvate dehydrogenase (dihydrolipoamide dehydrogenase) reversible, EC 1.8.1.4
   Nicotinamide adenine dinucleotide + Dihydrolipoamide => H+ + Nicotinamide adenine dinucleotide - reduced + Lipoamide  (cytosol)
   Genes: lpdA [WP_010082459_1]
2. Oxoglutarate dehydrogenase (lipoamide), EC 1.2.4.2
   2-Oxoglutarate + H+ + Lipoamide <=> CO2 + S Succinyldihydrolipoamide  (cytosol)
   Genes: QL052_RS06470 [WP_010963171_1]
Subsystem: TCA cycle

1. D-alanine transaminase, EC 2.6.1.21
   2-Oxoglutarate + D-Alanine <=> D-Glutamate + Pyruvate  (cytosol)
Subsystem: Stickland Reaction

1. L-arginine transport via ABC system, EC 3.6.3.21
   ATP [cytosol] + H2O [cytosol] + L-Arginine [extracellular space] => ADP [cytosol] + L-Arginine [cytosol] + H+ [cytosol] + Phosphate [cytosol]
   Genes: QL052_RS01920 [WP_010962606_1] and QL052_RS01915 [WP_022626279_1] and QL052_RS01910 [WP_022626280_1]
2. L-serine transport via ABC system
   ATP [cytosol] + H2O [cytosol] + L-Serine [extracellular space] => ADP [cytosol] + H+ [cytosol] + Phosphate [cytosol] + L-Serine [cytosol]
Subsystem: ATP-driven transport

1. Benzoylsuccinyl-CoA thiolase
   Coenzyme A + 4 H+ + O-Succinylbenzoyl-CoA <=> Succinyl-CoA + Benzoyl-CoA  (cytosol)
2. Succinyl:benzoate CoA transferase
   4 H+ + Succinyl-CoA + Benzoate <=> Succinate + Benzoyl-CoA  (cytosol)
Subsystem: Aromatic Compound degradation

1. Chorismate transport inout via proton symport
   H+ [extracellular space] + Chorismate [extracellular space] <=> Chorismate [cytosol] + H+ [cytosol]
Subsystem: Secondary transporters

1. DCTP deaminase, EC 3.5.4.13
   CTP + H+ + H2O => Ammonium + UTP  (cytosol)
   Genes: dcd [WP_006280485_1]
2. Thymidylate synthase (FAD dependent), EC 2.1.1.148
   DUMP + H+ + 5,10-Methylenetetrahydrofolate + Nicotinamide adenine dinucleotide phosphate - reduced => DTMP + Nicotinamide adenine dinucleotide phosphate + 5,6,7,8-Tetrahydrofolate  (cytosol)
   Genes: thyX [WP_010082033_1]
Subsystem: Pyrimidine metabolism

1. Deoxyguanosine kinase, EC 2.7.1.113, 2.7.1.145, 2.7.1.74
   ATP + Deoxyguanosine => ADP + DGMP + H+  (cytosol)
Subsystem: Purine metabolism

1. 1,2-Dihydroxy-1,2-dihydrophenylacetyl-CoA Hydratase/Isomerase/Ketothiolase complex
   Coenzyme A + 2 H2O + 1,2-Dihydroxy-1,2-dihydrophenylacetyl-CoA => (3S)-3-Hydroxyadipyl-CoA + Acetyl-CoA + H+ + H2  (cytosol)
Subsystem: Phenylacetyl-CoA pathway

1. GTP cyclohydrolase II
   GTP + 3 H2O => Formate + 2 H+ + Diphosphate + 2 5 Diamino 6 hydroxy 4 5 phosphoribosylamino pyrimidine  (cytosol)
   Genes: QL052_RS00020 [WP_010082649_1]
2. Diaminohydroxyphosphoribosylaminopyrimidine deaminase
   H+ + H2O + 2 5 Diamino 6 hydroxy 4 5 phosphoribosylamino pyrimidine => 5-Amino-6-(5'-phosphoribosylamino)uracil + Ammonium  (cytosol)
   Genes: ribD [WP_010962779_1]
Subsystem: Riboflavin metabolism

1. Decaprenyl synthase, EC 2.5.1.91
   Farnesyl diphosphate + 7 Isopentenyl diphosphate => 7 Diphosphate + All trans Decaprenyl diphosphate  (cytosol)
   Genes: uppS [WP_006279327_1]
2. Undecaprenyl-diphosphate synthase
   Isopentenyl diphosphate + All trans Decaprenyl diphosphate => Diphosphate + Undecaprenyl diphosphate  (cytosol)
   Genes: uppS [WP_006279327_1]
Subsystem: Polyprenyl Metabolism

1. Glycine hydroxymethyltransferase, reversible, EC 2.1.2.1
   L-Serine + 5,6,7,8-Tetrahydrofolate <=> Glycine + H2O + 5,10-Methylenetetrahydrofolate  (cytosol)
   Genes: glyA [WP_010962995_1]
2. Glycine C-acetyltransferase, EC 2.3.1.37
   Acetyl-CoA + Glycine <=> L-2-Amino-3-oxobutanoate + Coenzyme A  (cytosol)
Subsystem: Glycine and Serine Metabolism

1. Beta-glucuronidase (tryptophanyl)
   H2O + Tryptophanyl-beta-D-glucuronide => D-Glucuronate + H+ + L-Tryptophan  (cytosol)
2. Glucuronosyltransferase (tryptophanyl)
   L-Tryptophan + UDP-D-glucuronate <=> UDP + Tryptophanyl-beta-D-glucuronide  (cytosol)
Subsystem: Galactose metabolism

1. Glutathione hydralase (periplasmic), EC 3.4.19, 3.4.19.13
   Reduced glutathione + H2O => Cys-Gly + L-Glutamate  (cytosol)
Subsystem: Glutathione metabolism

1. HCO3 equilibration reaction, EC 4.2.1.1
   CO2 + H2O <=> H+ + Bicarbonate  (cytosol)
   Genes: none (spontaneous)
Subsystem: Butanoate metabolism

1. Isocitrate dehydrogenase (NAD), EC 1.1.1.41
   Isocitrate + Nicotinamide adenine dinucleotide <=> 2-Oxoglutarate + CO2 + Nicotinamide adenine dinucleotide - reduced  (cytosol)
   Genes: icd [WP_010962836_1]
Subsystem: Citrate cycle (TCA cycle)

1. Potassium transport out via proton antiport
   Potassium [cytosol] + H+ [extracellular space] => H+ [cytosol] + Potassium [extracellular space]
   Genes: mnhG [WP_006279703_1] or QL052_RS06425 [WP_006279705_1] or QL052_RS06430 [WP_015589497_1]
Subsystem: Channel-type facilitator

1. Methyl cis aconitase
   2-Methylcitrate <=> Methylisocitrate  (cytosol)
Subsystem: Carbohydrates and related molecules

1. Nucleoside-triphosphatase (ATP), EC 3.6.4.9
   ATP + H2O => ADP + H+ + Phosphate  (cytosol)
   Genes: dnaK [WP_010962930_1] or ftsH [WP_010963133_1]
2. ATP maintenance requirement, EC 3.6.1.15, 3.6.1.3, 3.6.1.5
   ATP + H2O => ADP + H+ + Phosphate  (cytosol)
   Genes: none (spontaneous)
Subsystem: Biomass and maintenance functions

1. NTRARz
   Nitrate + Reduced thioredoxin => H2O + Nitrite + Oxidized thioredoxin  (cytosol)
   Genes: QL052_RS03720 [WP_010962815_1]
Subsystem: Nitrite metabolism

1. Ornithine transacetylase, EC 2.3.1.35
   N2-Acetyl-L-ornithine + L-Glutamate <=> N-Acetyl-L-glutamate + Ornithine  (cytosol)
2. Phenylacetate-CoA ligase (hydroxyphenylacetate), EC 6.2.1.-
   ATP + Coenzyme A + 4-Hydroxyphenylacetate => AMP + Diphosphate + 4 Hydroxyphenylacetyl CoA C29H42N7O18P3S  (cytosol)
Subsystem: Amino Acid Metabolism

1. Phenylacetyl-CoA oxygenase/reductase
   H2 + O2 + Phenylacetyl-CoA => 1,2-Dihydroxy-1,2-dihydrophenylacetyl-CoA  (cytosol)
Subsystem: Phenylalanine metabolism

1. Propionyl-CoA carboxylase, EC 6.4.1.3
   ATP + Bicarbonate + Propanoyl-CoA => ADP + H+ + (S)-Methylmalonyl-CoA + Phosphate  (cytosol)
   Genes: QL052_RS05710 [WP_010963067_1]
Subsystem: Propanoate metabolism

1. Pyruvate,phosphate dikinase., EC 2.7.9.1
   ATP + Phosphate + Pyruvate => AMP + H+ + Phosphoenolpyruvate + Diphosphate  (cytosol)
   Genes: WP_038228298.1
Subsystem: Central Metabolism

1. Phosphoribosylpyrophosphate synthetase, EC 2.7.6.1
   ATP + Alpha-D-Ribose 5-phosphate <=> AMP + H+ + 5-Phospho-alpha-D-ribose 1-diphosphate  (cytosol)
   Genes: WP_010962322.1
Subsystem: Histidine metabolism

1. Salmochelin S4 Fe III transport via ton system extracellular
   H+ [periplasm] + Salmochelin-S4-Fe-III [extracellular space] => H+ [cytosol] + Salmochelin-S4-Fe-III [periplasm]
Subsystem: Transport, Outer Membrane

1. Succinyl-coA reductase (NADPH), EC 1.2.1.76
   H+ + Nicotinamide adenine dinucleotide phosphate - reduced + Succinyl-CoA <=> Coenzyme A + Nicotinamide adenine dinucleotide phosphate + Succinic semialdehyde  (cytosol)
Subsystem: Oxidoreduction of electron transfer metabolites

1. Succinate:fumarate antiporter
   Succinate [cytosol] + Fumarate [extracellular space] <=> Fumarate [cytosol] + Succinate [extracellular space]
Subsystem: FUM transport

1. Sulfite reductase (ferredoxin dependent)
   8 H+ + Sulfite + 3 Ferredoxin (reduced form 4:2) => 3 H2O + Hydrogen sulfide + 3 Ferredoxin (oxidized form 4:2)  (cytosol)
2. Sulfite reductase (NADPH2), EC 1.8.1.2
   5 H+ + 3 Nicotinamide adenine dinucleotide phosphate - reduced + Sulfite => 3 H2O + Hydrogen sulfide + 3 Nicotinamide adenine dinucleotide phosphate  (cytosol)
Subsystem: Sulfur metabolism

1. Hydrogen peroxide reductase (thioredoxin), EC 1.11.1.16
   Hydrogen peroxide + Reduced thioredoxin => 2 H2O + Oxidized thioredoxin  (cytosol)
   Genes: trxA [WP_010962901_1] and bcp [WP_010963157_1]
Subsystem: Cofactor and Prosthetic Group Metabolism

1. L-allo-Threonine Aldolase, EC 4.1.2.5
   L-Allo-threonine => Acetaldehyde + Glycine  (cytosol)
   Genes: QL052_RS03020 [WP_006280070_1]
2. Threonine aldolase, EC 4.1.2.5
   L-Threonine => Acetaldehyde + Glycine  (cytosol)
   Genes: QL052_RS03020 [WP_006280070_1] or glyA [WP_010962995_1]
Subsystem: Glycine, serine, alanine, and threonine metabolism

1. Thiaminase, EC 3.5.99.2
   H2O + Thiamin => 4-Amino-5-hydroxymethyl-2-methylpyrimidine + 4-Methyl-5-(2-hydroxyethyl)-thiazole + H+  (cytosol)
   Genes: QL052_RS00675 [WP_010962391_1]
Subsystem: Thiamine metabolism